One subsystem of AGORA2 Staphylococcus aureus M1093, a genome-scale metabolic model of Staphylococcus aureus M1093, version 2.01: 3 reactions and 3 genes.

1. L-arabinitol:NADP oxidoreductase, EC 1.1.1.21
   L-arabinitol + NADP+ ⇌ L-arabinose + H+ + NADPH  (cytosol)
   Genes: U5O_RS11285 or U5O_RS06035
   MetaNetX MNXR757

2. L-ribulose-5-phosphate 3-epimerase, EC 5.1.3.22, 5.-.-.-
   L-Ribulose 5-phosphate ⇌ L-Xylulose 5-phosphate  (cytosol)
   Genes: 1158467.3.917_38.peg
   MetaNetX MNXR5347

3. UDPglucoseNAD+ oxidoreductase, EC 1.1.1.22
   H2O + 2 NAD+ + UDPglucose ⇌ 3 H+ + 2 NADH + UDP-D-glucuronate  (cytosol)
   MetaNetX MNXR70030

Subsystem: Pentose and glucuronate interconversions